One subsystem of bsubtilis (hollowjellyfish0405/GEM-Analysis-gapseq-AlphaGEM-Zebrafish), a genome-scale metabolic model of an organism or community that the file does not name: 7 reactions and 14 genes.

reaction | equation | compartment | EC | gene rule | PMID
3-aminopropanal:NAD+ oxidoreductase | 2 H+ + NADH + beta-Alanine <=> H2O + NAD + 3-Aminopropanal | cytosol | 1.2.1.3, 1.1.1.70 | sp_O06478_O06478 or sp_O34660_O34660 or sp_P39616_P39616 or sp_P39634_P39634 or sp_P42236_P42236 or sp_P42412_P42412 or sp_P46329_P46329 or sp_P71016_P71016 or sp_P94358_P94358 or sp_P94391_P94391 or sp_P94428_P94428 | -
putrescine:2-oxoglutarate aminotransferase | 2-Oxoglutarate + Putrescine => L-Glutamate + 4-Aminobutanal | cytosol | 2.6.1.82 | sp_P36839_P36839 or sp_P38021_P38021 | -
5-Aminopentanoate:2-oxoglutarate aminotransferase | 2-Oxoglutarate + 5-Aminopentanoate <=> L-Glutamate + 5-Oxopentanoate | cytosol | 2.6.1.48 | sp_P36839_P36839 or sp_P94427_P94427 | -
glutarate-semialdehyde:NAD+ oxidoreductase | H2O + NAD + 5-Oxopentanoate <=> 2 H+ + NADH + Glutarate | cytosol | 1.2.1.20 | sp_O06478_O06478 or sp_O34660_O34660 or sp_P39634_P39634 or sp_P42236_P42236 or sp_P42412_P42412 or sp_P71016_P71016 or sp_P94358_P94358 or sp_P94391_P94391 or sp_P94428_P94428 | -
4-aminobutanal:NAD+ 1-oxidoreductase | H2O + NAD + 4-Aminobutanal => 2 H+ + NADH + GABA | cytosol | 1.2.1.3, 1.1.1.70 | sp_O06478_O06478 or sp_O34660_O34660 or sp_P39616_P39616 or sp_P39634_P39634 or sp_P42236_P42236 or sp_P42412_P42412 or sp_P46329_P46329 or sp_P71016_P71016 or sp_P94358_P94358 or sp_P94391_P94391 or sp_P94428_P94428 | -
rxn05118 | 4-Aminobutanal <=> H2O + 1-Pyrroline | cytosol | 2.6.1.82 | sp_P36839_P36839 or sp_P38021_P38021 | -
1-pyrroline dehydrogenase | 2 H2O + NAD + 1-Pyrroline => 2 H+ + NADH + GABA | cytosol | 1.2.1.19, 1.5.1.35 | sp_O06478_O06478 or sp_O34660_O34660 or sp_P39634_P39634 or sp_P42236_P42236 or sp_P71016_P71016 or sp_P94358_P94358 or sp_P94391_P94391 or sp_P94428_P94428 | -

Subsystem: L-lysine degradation I